A KEGG organism pathway
Organism: Xanthomonas citri subsp. citri UI6 (Prokaryotes > Bacteria > other Gammaproteobacteria > Xanthomonas)
Projected from a reference pathway through KEGG orthologs, so not all of it need apply to this organism.

[Reaction sequence 1]
1) D-Fructose 6-phosphate <=> D-Mannose 6-phosphate. D-Mannose 6-phosphate <=> D-Fructose 6-phosphate (R00772, EC 5.3.1.8). Catalysed by mannose-1-phosphate guanylyltransferase / mannose-6-phosphate isomerase: J158_03741.
2) D-Mannose 6-phosphate <=> D-Mannose 1-phosphate (R01818, EC 5.4.2.8). Catalysed by phosphomannomutase / phosphoglucomutase: J158_03740, J158_04067.
3) D-Mannose 1-phosphate => GDP-mannose. GTP + D-Mannose 1-phosphate <=> Diphosphate + GDP-mannose (R00885, EC 2.7.7.13). Catalysed by mannose-1-phosphate guanylyltransferase / mannose-6-phosphate isomerase: J158_03741.

[Further reactions]
* D-Fructose => D-Fructose 6-phosphate. ATP + D-Fructose <=> ADP + D-Fructose 6-phosphate (R00760, EC 2.7.1.4). Catalysed by fructokinase: J158_01706.
* D-Fructose 6-phosphate => D-Fructose 1,6-bisphosphate. ATP + D-Fructose 6-phosphate <=> ADP + D-Fructose 1,6-bisphosphate (R00756, EC 2.7.1.11). Catalysed by ATP-dependent phosphofructokinase / diphosphate-dependent phosphofructokinase: J158_03600.
* D-Fructose 1,6-bisphosphate => D-Fructose 6-phosphate. D-Fructose 1,6-bisphosphate + H2O <=> D-Fructose 6-phosphate + Orthophosphate (R00762, EC 3.1.3.11). Catalysed by fructose-1,6-bisphosphatase I: J158_00236.
* D-Fructose 6-phosphate <=> D-Fructose 1,6-bisphosphate. Diphosphate + D-Fructose 6-phosphate <=> Orthophosphate + D-Fructose 1,6-bisphosphate (R00764, EC 2.7.1.90). Catalysed by ATP-dependent phosphofructokinase / diphosphate-dependent phosphofructokinase: J158_03600.
* D-Fructose 1,6-bisphosphate <=> D-Glyceraldehyde 3-phosphate. D-Fructose 1,6-bisphosphate <=> Glycerone phosphate + D-Glyceraldehyde 3-phosphate (R01068, EC 4.1.2.13). Catalysed by fructose-bisphosphate aldolase, class I: J158_03507.
* D-Glyceraldehyde 3-phosphate <=> Glycerone phosphate (R01015, EC 5.3.1.1). Catalysed by triosephosphate isomerase (TIM): J158_02874.
* D-Fructose 1-phosphate <=> Glycerone phosphate + D-Glyceraldehyde (R02568, EC 4.1.2.13). Catalysed by fructose-bisphosphate aldolase, class I: J158_03507.
* D-Fructose 1-phosphate => D-Fructose 1,6-bisphosphate. ATP + D-Fructose 1-phosphate <=> ADP + D-Fructose 1,6-bisphosphate (R13203, EC 2.7.1.56). Catalysed by 1-phosphofructokinase: J158_02667.
* D-Fructose => D-Fructose 1-phosphate. Protein N(pi)-phospho-L-histidine + D-Fructose <=> Protein histidine + D-Fructose 1-phosphate (R03232, EC 2.7.1.202). Catalysed by fructose PTS system EIIBC or EIIC component: J158_02668.
* D-Mannose => D-Mannose 6-phosphate. Protein N(pi)-phospho-L-histidine + D-Mannose <=> Protein histidine + D-Mannose 6-phosphate (R02630, EC 2.7.1.191). Catalysed by mannose PTS system EIIA component: J158_03141.
* 1,4-beta-D-Mannan => D-Mannose. 1,4-beta-D-Mannan + (n-1) H2O <=> n D-Mannose (R01332, EC 3.2.1.78). Catalysed by mannan endo-1,4-beta-mannosidase: J158_01940.
* 2,4-Diketo-3-deoxy-L-fuconate => (S)-Lactate. 2,4-Diketo-3-deoxy-L-fuconate + H2O <=> (S)-Lactate + Pyruvate (R10691, EC 3.7.1.26). Catalysed by 2,4-didehydro-3-deoxy-L-rhamnonate hydrolase: J158_04322.
* alpha-D-Glucose <=> D-Fructose (R00878, EC 5.3.1.5). Catalysed by xylose isomerase: J158_01919, J158_04361.
* L-Fuculose 1-phosphate => (S)-Lactaldehyde + Glycerone phosphate. L-Fuculose 1-phosphate <=> Glycerone phosphate + (S)-Lactaldehyde (R02262, EC 4.1.2.17). Catalysed by L-fuculose-phosphate aldolase: J158_04378.
* D-Allose 6-phosphate <=> D-Allulose 6-phosphate (R09030, EC 5.3.1.6). Catalysed by ribose 5-phosphate isomerase B: J158_00284.
* L-Fucose => L-Fucono-1,5-lactone. L-Fucose + NAD+ <=> L-Fucono-1,5-lactone + NADH + H+ (R08926, EC 1.1.1.122). Catalysed by D-threo-aldose 1-dehydrogenase: J158_00273, J158_04319.
* L-Fucono-1,5-lactone => L-Fuconate. L-Fucono-1,5-lactone + H2O <=> L-Fuconate (R10689, EC 3.1.1.120). Catalysed by L-fucono-1,5-lactonase: J158_04320.
* L-Fuconate => 2-Dehydro-3-deoxy-L-fuconate. L-Fuconate <=> 2-Dehydro-3-deoxy-L-fuconate + H2O (R03688, EC 4.2.1.68). Catalysed by L-fuconate dehydratase: J158_04323.
* 2-Dehydro-3-deoxy-L-fuconate => 2,4-Diketo-3-deoxy-L-fuconate. 2-Dehydro-3-deoxy-L-fuconate + NAD+ <=> 2,4-Diketo-3-deoxy-L-fuconate + NADH + H+ (R10690, EC 1.1.1.434). Catalysed by 2-dehydro-3-deoxy-L-fuconate 4-dehydrogenase: J158_04321.

[Other genes on the map]
* J158_01707: N-acyl-D-glucosamine 2-epimerase [K29027; EC 5.3.1.7]
* J158_04325: hypothetical protein [K29028; EC 5.1.3.29]

Name of this pathway: Fructose and mannose metabolism - Xanthomonas citri subsp. citri UI6
KEGG pathway xcj00051
Class: Metabolism > Carbohydrate metabolism

[Modules complete in this genome]
* GDP-Man biosynthesis, Fru-6P => GDP-Man (M01000)
